Cardiolipin Biosynthesis CL(14:0/16:0/16:0/20:2(11Z,14Z)) (SMP0274084)

Organism: Mus musculus
Category: Metabolite Pathway / Metabolic

Reactions among these elements
1. Dihydroxyacetone phosphate + NADH => Glycerol 3-phosphate + NAD; enzyme: Glycerol-3-phosphate dehydrogenase [NAD(+)], cytoplasmic (Gpd1)
2. CDP-DG(14:0/16:0) + Glycerol 3-phosphate => PGP(14:0/16:0) + Cytidine monophosphate; enzyme: CDP-diacylglycerol--glycerol-3-phosphate 3-phosphatidyltransferase, mitochondrial
3. Tetradecanoyl-CoA  + Glycerol 3-phosphate => Coenzyme A + LysoPA(14:0/0:0); enzyme: Glycerol-3-phosphate acyltransferase (Gpam), glycerol-3-phosphate acyltransferase

Proteins
Glycerol-3-phosphate dehydrogenase [NAD(+)], cytoplasmic (Gpd1, P13707); Glycerol-3-phosphate dehydrogenase [NAD(+)], cytoplasmic (Gpd1, Q5DTS5); 1-Acyl-sn-glycerol-3-phosphate acyltransferase epsilon (Agpat5, Q9D1E8); 1-acyl-sn-glycerol-3-phosphate acyltransferase epsilon (Agpat5, Q8CGN6); Phosphatidate cytidylyltransferase 2 (Cds2, Q99L43); Phosphatidate cytidylyltransferase 2 (Cds2, Q6NSU1); CDP-diacylglycerol--glycerol-3-phosphate 3-phosphatidyltransferase, mitochondrial (Pgs1, Q8BHF7); CDP-diacylglycerol--glycerol-3-phosphate 3-phosphatidyltransferase, mitochondrial (Pgs1, Q8R4R7); Phosphatidylglycerophosphatase and protein-tyrosine phosphatase 1 (Ptpmt1, Q66GT5); Phosphatidylglycerophosphatase and protein-tyrosine phosphatase 1 (Ptpmt1, Q9D622); Glycerol-3-phosphate acyltransferase; Cardiolipin synthase

Genes in the diagram
Gpam, Crls1

Metabolites
CDP-DG(14:0/16:0); Coenzyme A; Cytidine monophosphate; Cytidine triphosphate; Dihydroxyacetone phosphate; Glycerol 3-phosphate; Hydrogen Ion; LysoPA(14:0/0:0); NAD; NADH; PA(14:0/16:0); PG(16:0/16:0); PGP(14:0/16:0); Phosphate; Pyrophosphate; Tetradecanoyl-CoA ; Water

Description
Cardiolipin (CL) is an important component of the inner mitochondrial membrane where it constitutes about 20% of the total lipid composition. It is essential for the optimal function of numerous enzymes that are involved in mitochondrial energy metabolism (Wikipedia). Cardiolipin biosynthesis occurs mainly in the mitochondria, but there also exists an alternative synthesis route for CDP-diacylglycerol that takes place in the endoplasmic reticulum. This second route may supplement this pathway. All membrane-localized enzymes are coloured dark green in the image. First, dihydroxyacetone phosphate (or glycerone phosphate) from glycolysis is used by the cytosolic enzyme glycerol-3-phosphate dehydrogenase [NAD(+)] to synthesize sn-glycerol 3-phosphate. Second, the mitochondrial outer membrane enzyme glycerol-3-phosphate acyltransferase esterifies an acyl-group to the sn-1 position of sn-glycerol 3-phosphate to form 1-acyl-sn-glycerol 3-phosphate (lysophosphatidic acid or LPA). Third, the enzyme 1-acyl-sn-glycerol-3-phosphate acyltransferase converts LPA into phosphatidic acid (PA or 1,2-diacyl-sn-glycerol 3-phosphate) by esterifying an acyl-group to the sn-2 position of the glycerol backbone. PA is then transferred to the inner mitochondrial membrane to continue cardiolipin synthesis. Fourth, magnesium-dependent phosphatidate cytidylyltransferase catalyzes the conversion of PA into CDP-diacylglycerol. Fifth, CDP-diacylglycerol--glycerol-3-phosphate 3-phosphatidyltransferase synthesizes phosphatidylglycerophosphate (PGP). Sixth, phosphatidylglycerophosphatase and protein-tyrosine phosphatase dephosphorylates PGP to form phosphatidylglycerol (PG). Last, cardiolipin synthase catalyzes the synthesis of cardiolipin by transferring a phosphatidyl group from a second CDP-diacylglycerol to PG. It requires a divalent metal cation cofactor.

References
PMID 3027100, PMID 3755721, PMID 3015943, PMID 1721057, PMID 16682971, PMID 16141072